metaCycRxns (SysBioChalmers/RAVEN): deoxynivalenol biosynthesis
Organism: an organism or community that the file does not name
6 reactions.

1. calonectin 7,8-hydroxylase
   calonectrin + 2 O2 + 2 Red-NADPH-Hemoprotein-Reductases => 7,8-dihydroxycalonectrin + 2 Flavin + 2 H2O
   Evidence: PMID 22069741

2. RXN-17044
   7,8-dihydroxycalonectrin => 3,15-acetyl-deoxynivalenol
   Evidence: PMID 22069741

3. 3,15-acetyldeoxynivalenol 3-esterase
   3,15-acetyl-deoxynivalenol + H2O => Acetate + 15-ADON + H+
   Evidence: PMID 22069741

4. RXN-17048
   15-ADON => Rd toxin
   Evidence: PMID 22069741

5. 3,15-acetyldeoxynivalenol 15-esterase
   3,15-acetyl-deoxynivalenol + H2O => Acetate + 3-ADON + H+
   Evidence: PMID 22069741

6. RXN-17047
   3-ADON => Rd toxin
   Evidence: PMID 22069741